Path2Models BMID000000141042: D-Glutamine and D-glutamate metabolism
Organism: Pseudomonas fluorescens F113
7 reactions and 25 genes.
The model assigns no subsystems; reactions are grouped by the KEGG pathway of their KEGG reaction, so a group may be only a fragment of its pathway. Arrows are two-way because the pipeline did not curate directions.

1. L-Glutamine amidohydrolase, EC 1.4.1.13, 1.4.7.1, 3.5.1.2, 3.5.1.38, 4.3.3.6, 6.3.5.4, 6.3.5.5
   H2O + L-glutamine zwitterion ⇌ NH4(+) + L-glutamate  (intracellular)
   Genes: PSF113_3216 or PSF113_0364 or PSF113_1442 or PSF113_3532 or PSF113_3870 or PSF113_4462 or PSF113_5625 or PSF113_5627 or MetaCyc_GJXA_1632_MONOMER or MetaCyc_GJXA_3235_MONOMER or MetaCyc_GJXA_3556_MONOMER or MetaCyc_GJXA_4716_MONOMER or MetaCyc_GJXA_5105_MONOMER

2. L-glutamate:NAD+ oxidoreductase (deaminating), EC 1.4.1.2, 1.4.1.3, 1.4.1.4
   H2O + NAD(+) + L-glutamate ⇌ H(+) + NADH(2-) + NH4(+) + 2-oxoglutarate  (intracellular)
   Genes: PSF113_3681 or PSF113_0432 or PSF113_0433 or PSF113_2359

3. L-Glutamate:NADP+ oxidoreductase (deaminating), EC 1.4.1.13, 1.4.1.2, 1.4.1.3, 1.4.1.4
   H2O + NADP(+) + L-glutamate ⇌ H(+) + NH4(+) + 2-oxoglutarate + NADPH  (intracellular)
   Genes: PSF113_0432 or PSF113_0433 or PSF113_2359 or PSF113_3681 or MetaCyc_GJXA_3556_MONOMER

4. D-Glutamine amidohydrolase, EC 3.5.1.2, 3.5.1.35, 3.5.1.38
   NH4(+) + D-glutamate ⇌ D-glutamine + H2O  (intracellular)
   Genes: PSF113_3216

5. glutamate racemase, EC 5.1.1.3
   L-glutamate ⇌ D-glutamate  (intracellular)
   Genes: PSF113_0453a or PSF113_4923 or MetaCyc_GJXA_463_MONOMER or MetaCyc_GJXA_4954_MONOMER

6. UDP-N-acetylmuramoyl-L-alanine:D-glutamate ligase(ADP-forming), EC 6.3.2.9
   H(+) + ADP + phosphate + UDP-N-acetylmuramoyl-L-alanyl-D-glutamate(4-) ⇌ UDP-N-acetylmuramoyl-L-alaninate(3-) + ATP + D-glutamate  (intracellular)
   Genes: PSF113_4785 or MetaCyc_GJXA_4815_MONOMER

7. UDP-N-acetylmuramate:L-alanine ligase (ADP-forming), EC 6.3.2.8
   H(+) + UDP-N-acetylmuramoyl-L-alaninate(3-) + ADP + phosphate ⇌ ATP + L-alanine zwitterion + UDP-N-acetyl-alpha-D-muramate  (intracellular)
   Genes: PSF113_4782 or MetaCyc_GJXA_4812_MONOMER

Genes: PSF113_3681, PSF113_0432, PSF113_0433, PSF113_2359, PSF113_3216, PSF113_0364, PSF113_1442, PSF113_3532, PSF113_3870, PSF113_4462, PSF113_5625, PSF113_5627, MetaCyc_GJXA_1632_MONOMER, MetaCyc_GJXA_3235_MONOMER, MetaCyc_GJXA_3556_MONOMER, MetaCyc_GJXA_4716_MONOMER, MetaCyc_GJXA_5105_MONOMER, PSF113_4782, MetaCyc_GJXA_4812_MONOMER, PSF113_4785, MetaCyc_GJXA_4815_MONOMER, PSF113_0453a, PSF113_4923, MetaCyc_GJXA_463_MONOMER, MetaCyc_GJXA_4954_MONOMER